Model Exported from COBRA Toolbox (hongzhonglu/yeast_GEM_multi_omics_analysis): Fatty acid biosynthesis
Organism: Saccharomyces cerevisiae S288C
28 reactions and 10 genes.

1. acetyl-CoA ACP transacylase (r_0099)
   acetyl-CoA + ACP1 <-> acetyl-ACP + CoA  (cytoplasm)
   Genes: ACP1

2. acetyl-CoA carboxylase, reaction (r_0109)
   acetyl-CoA + ATP + bicarbonate -> ADP + H+ + malonyl-CoA + phosphate  (cytoplasm)
   Genes: BPL1 and ACC1

3. fatty-acyl-CoA synthase (n-C16:0CoA) (r_2140)
   acetyl-CoA + 21 H+ + 7 malonyl-CoA + 14 NADPH -> 7 CO2 + 7 CoA + 7 H2O + 14 NADP(+) + palmitoyl-CoA  (cytoplasm)
   Genes: FAS1 and FAS2

4. fatty-acyl-CoA synthase (n-C18:0CoA) (r_2141)
   acetyl-CoA + 24 H+ + 8 malonyl-CoA + 16 NADPH -> 8 CO2 + 8 CoA + 8 H2O + 16 NADP(+) + stearoyl-CoA  (cytoplasm)
   Genes: FAS1 and FAS2

5. fatty-acid--CoA ligase (decanoate) (r_0399)
   ATP + CoA + decanoate <-> AMP + decanoyl-CoA + diphosphate  (cytoplasm)
   Genes: FAA2

6. fatty-acid--CoA ligase (dodecanoate) (r_0400)
   ATP + CoA + laurate <-> AMP + diphosphate + lauroyl-CoA  (cytoplasm)
   Genes: FAA2

7. fatty-acid--CoA ligase (hexadecanoate) (r_0402)
   ATP + CoA + palmitate <-> AMP + diphosphate + palmitoyl-CoA  (cytoplasm)
   Genes: FAA2

8. fatty-acid--CoA ligase (octanoate) (r_0410)
   ATP + CoA + octanoate <-> AMP + diphosphate + octanoyl-CoA  (cytoplasm)
   Genes: FAA2

9. fatty-acid--CoA ligase (tetradecanoate) (r_0412)
   ATP + CoA + myristate <-> AMP + diphosphate + myristoyl-CoA  (cytoplasm)
   Genes: FAA2

10. malonyl-CoA-ACP transacylase (r_0721)
   malonyl-CoA + ACP1 <-> carboxyacetyl-ACP + CoA  (cytoplasm)
   Genes: ACP1 and MCT1

11. fatty-acid--CoA ligase (dodecanoate), ER membrane (r_2194)
   CoA + ATP + laurate <-> lauroyl-CoA + AMP + diphosphate  (cytoplasm)
   Genes: FAA1

12. fatty-acid--CoA ligase (tetradecanoate), ER membrane (r_2195)
   CoA + ATP + myristate <-> myristoyl-CoA + AMP + diphosphate  (cytoplasm)
   Genes: FAA4 or FAA1

13. fatty-acid--CoA ligase (hexadecanoate), ER membrane (r_2196)
   CoA + ATP + palmitate <-> palmitoyl-CoA + AMP + diphosphate  (cytoplasm)
   Genes: FAA4 or FAA1

14. fatty-acid--CoA ligase (hexadecenoate), ER membrane (r_2197)
   CoA + ATP + palmitoleate <-> palmitoleoyl-CoA(4-) + AMP + diphosphate  (cytoplasm)
   Genes: FAA4 or FAA1

15. fatty-acid--CoA ligase (octadecanoate), ER membrane (r_2198)
   CoA + ATP + stearate <-> stearoyl-CoA + AMP + diphosphate  (cytoplasm)
   Genes: FAA4 or FAA1

16. fatty-acid--CoA ligase (octadecenoate), ER membrane (r_2199)
   CoA + ATP + oleate <-> oleoyl-CoA + AMP + diphosphate  (cytoplasm)
   Genes: FAA4 or FAA1

17. fatty-acid--CoA ligase (dodecanoate), lipid particle (r_2200)
   CoA + ATP + laurate <-> diphosphate + AMP + lauroyl-CoA  (cytoplasm)
   Genes: FAA1

18. fatty-acid--CoA ligase (tetradecanoate), lipid particle (r_2201)
   CoA + ATP + myristate <-> diphosphate + AMP + myristoyl-CoA  (cytoplasm)
   Genes: FAA4 or FAA1

19. fatty-acid--CoA ligase (hexadecanoate), lipid particle (r_2202)
   CoA + ATP + palmitate <-> diphosphate + AMP + palmitoyl-CoA  (cytoplasm)
   Genes: FAA4 or FAA1

20. fatty-acid--CoA ligase (hexadecenoate), lipid particle (r_2203)
   CoA + ATP + palmitoleate <-> diphosphate + AMP + palmitoleoyl-CoA(4-)  (cytoplasm)
   Genes: FAA4 or FAA1

21. fatty-acid--CoA ligase (octadecanoate), lipid particle (r_2204)
   CoA + ATP + stearate <-> diphosphate + AMP + stearoyl-CoA  (cytoplasm)
   Genes: FAA4 or FAA1

22. fatty-acid--CoA ligase (octadecenoate), lipid particle (r_2205)
   CoA + ATP + oleate <-> diphosphate + AMP + oleoyl-CoA  (cytoplasm)
   Genes: FAA4 or FAA1

23. fatty-acid--CoA ligase (hexadecenoate), peroxisome (r_2206)
   ATP + CoA + palmitoleate <-> AMP + diphosphate + palmitoleoyl-CoA(4-)  (cytoplasm)
   Genes: FAA2

24. fatty-acid--CoA ligase (octadecanoate), peroxisome (r_2207)
   ATP + CoA + stearate <-> AMP + diphosphate + stearoyl-CoA  (cytoplasm)
   Genes: FAA2

25. fatty-acid--CoA ligase (octadecenoate), peroxisome (r_2208)
   ATP + CoA + oleate <-> AMP + diphosphate + oleoyl-CoA  (cytoplasm)
   Genes: FAA2

26. fatty-acid--CoA ligase (lignoceric acid), cell envelope (r_2211)
   ATP + CoA + lignoceric acid <-> AMP + diphosphate + tetracosanoyl-CoA  (cytoplasm)
   Genes: FAA3

27. fatty-acid--CoA ligase (cerotic acid), cell envelope (r_2212)
   ATP + CoA + cerotic acid <-> AMP + diphosphate + hexacosanoyl-CoA  (cytoplasm)
   Genes: FAA3

28. long-chain-fatty-acid---CoA ligase (r_4584)
   ATP + CoA + (9Z,12Z)-octadecadienoate -> AMP + diphosphate + trans-2,cis-9-octadecadienoyl-CoA  (cytoplasm)
   Genes: FAA1 or FAA2 or FAA4 or FAA3
   Note: metabolites observed in metabolomics data (PR #156)